GCF_022693435.1 (pascalaldo/bigg_models_data): Transport of unknown mechanism
Organism: an organism or community that the file does not name
5 reactions.
The model file names no subsystems; reactions are grouped by the subsystem or pathway that their identifiers have in BiGG, VMH, KEGG or MetaCyc, so a group may be only a fragment of its pathway.

reaction | equation | compartment | EC | gene rule | PMID
DH23t | 2,3-Dihydroxybenzoate [cytosol] + H+ [cytosol] → 2,3-dihydroxybenzoate [extracellular space] | several | - | - | -
Boundary reactions, cytosol, both ways: Biotin.
Boundary reactions, extracellular space, leaves the system: Hydroxylamine.
Boundary reactions, extracellular space, both ways: Thiamin; Trimethylamine.